AGORA2 Mycoplasma hyopneumoniae 232, a genome-scale metabolic model of Mycoplasma hyopneumoniae 232: subsystems with one or two reactions
Reactions are grouped by the subsystem they have in other AGORA2 strains.

Alanine and aspartate metabolism
1. D-alanine--D-alanine ligase (EC 6.3.2.4) (ALAALA)
   2 D-alanine + ATP -> ADP + D-Alanyl-D-alanine + proton + hydrogenphosphate  (cytoplasm)
2. D-Amino acid dehydrogenase (DAAD), EC 1.4.99.1
   D-alanine + Flavin adenine dinucleotide oxidized + Water -> Flavin adenine dinucleotide reduced + Ammonium + Pyruvate  (cytoplasm)

Glutathione metabolism
1. Alanyl Aminopeptidase (Cys-Gly) (AMPTASECG), EC 3.4.11.1, 3.4.11.2, 3.4.11.23, 3.4.13.-, 3.4.13.18
   L-cysteinylglycine + Water -> L-cysteine + Glycine  (cytoplasm)
   Genes: MHP_RS01045 or MHP_RS02375 or MHP_RS03440
2. glutathione disulfide reductase (GTHRD), EC 1.8.1.7
   2 Reduced glutathione + Nicotinamide adenine dinucleotide phosphate <-> Oxidized glutathione + proton + Nicotinamide adenine dinucleotide phosphate - reduced  (cytoplasm)

Lysine metabolism
1. 6-Amino-2-oxohexanoate cyclation (AOXHEXCYCL)
   6-amino-2-oxohexanoic acid <-> 1-piperideine-2-carboxylate + Water  (cytoplasm)

Drug metabolism
1. Cytidine Deaminase (Gemcitabine) (DFDCYTDD)
   Gemcitabine + Water + proton -> 2,2-Difluorodeoxyuridine + Ammonium  (cytoplasm)
   Genes: 295358.5.235.peg

Glutamate metabolism
1. ATP:L-glutamate 1-phosphotransferase (G1PT)
   ATP + L-glutamate + proton <-> ADP + L-Glutamyl 1-phosphate  (cytoplasm)
   Genes: MHP_RS02510 or WP_011206322.1

Urea cycle
1. L-Glutamate 5-Semialdehyde Dehydratase (Spontaneous) (G5SADs)
   L-Glutamate 5-semialdehyde -> 1-Pyrroline-5-carboxylate + Water + proton  (cytoplasm)

Ascorbate and aldarate metabolism
1. glucarate dehydratase (GLCRD), EC 4.2.1.40
   D-glucarate(2-) -> 5-Dehydro-4-deoxy-D-glucarate + Water  (cytoplasm)
   Genes: WP_011205986.1
2. D-glucarate hydro-lyase (GLCRHL), EC 4.2.1.40
   D-glucarate(2-) -> 2-Dehydro-3-deoxy-D-glucarate + Water  (cytoplasm)
   Genes: WP_011205986.1

tRNA Charging
1. Glutamyl-tRNA synthetase (GLUTRS), EC 6.1.1.17
   ATP + L-glutamate + tRNA (Glu) -> AMP + L-Glutamyl-tRNA(Glu) + Diphosphate  (cytoplasm)
   Genes: MHP_RS01210

Terpenoid backbone biosynthesis
1. all-trans-Heptaprenyltransferase (HETT), EC 2.5.1.90
   all-trans-Heptaprenyl diphosphate + Isopentenyl diphosphate -> all-trans-Octaprenyl diphosphate + Diphosphate  (cytoplasm)

Miscellaneous
1. S-Adenosyl-L-Methionine:tRNA Guanine N7-Methyltransferase; (HMR_9520), EC 2.1.1.33
   tRNA-Containing-N7-Methylguanine + S-Adenosyl-L-homocysteine + proton <-> tRNA-Guanine + S-Adenosyl-L-methionine  (cytoplasm)
   Genes: WP_011206464.1

Squalene and cholesterol synthesis
1. Isopentenyl-Diphosphate D-Isomerase (IPDDI), EC 5.3.3.2
   Isopentenyl diphosphate <-> Dimethylallyl diphosphate  (cytoplasm)

Lipopolysaccharide biosynthesis
1. 3-deoxy-manno-octulosonate cytidylyltransferase (KDOCT2), EC 2.7.7.38
   CTP + 3-Deoxy-D-manno-2-octulosonate -> CMP-3-deoxy-D-manno-octulosonate + Diphosphate  (cytoplasm)
   Genes: MHP_RS02810 or WP_011206383.1

Xenobiotics metabolism
1. ATP:5-methyldeoxycytidine-5-phosphate phosphotransferase (MDOCPPT)
   ATP + Deoxy-5-methylcytidylate <-> 5-Methyldeoxycytidine diphosphate + ADP  (cytoplasm)
   Genes: WP_011206385.1

Primary amine metabolism
1. N-Methyl-2-oxoglutaramate methylamidohydrolase (MOGMAH)
   Water + N-Methyl-2-oxoglutaramate <-> 2-Oxoglutarate + methylammonium  (cytoplasm)
   Genes: WP_011205868.1

Beta-alanine metabolism
1. N-Acetyl-beta-alanine amidohydrolase (NABALAAH)
   Water + N-Acetyl-beta-alanine <-> Acetate + beta-alanine  (cytoplasm)
   Genes: WP_011206419.1 or MHP_RS02990

Fatty acid oxidation
1. Palmitoyl-CoA:retinol O-acyltransferase (PCOAAT)
   O2 + Palmitoyl-CoA (n-C16:0CoA) + All-trans-Retinol -> Retinyl Palmitate + Coenzyme A + Water  (cytoplasm)
   Genes: WP_011206340.1 or MHP_RS02600

Histone phosphorylation
1. ATP:protein-L-histidine N(pi)-phosphotransferase (PHPT)
   ATP + Protein histidine -> ADP + proton + Protein N-pros-phosphohistidine  (cytoplasm)
   Genes: MHP_RS02595 or WP_011206339.1

Vitamin B6 metabolism
1. Pyridoxine biosynthesis glutamine amidotransferase (PLPS), EC 2.4.2.-
   Glyceraldehyde 3-phosphate + L-glutamine + D-ribulose 5-phosphate(2-) -> L-glutamate + 3 Water + proton + hydrogenphosphate + Pyridoxal 5-phosphate  (cytoplasm)

Oxidative phosphorylation
1. Inorganic Diphosphatase (PPA), EC 3.6.1.1
   Water + Diphosphate -> proton + 2 hydrogenphosphate  (cytoplasm)
   Genes: WP_011206453.1 or MHP_RS03155

Nucleotide sugar metabolism
1. ATP:D-ribose-5-phosphate 1-phosphotransferase (R5PPT)
   ATP + alpha-D-Ribose 5-phosphate <-> ADP + proton + D-Ribose 1,5-bisphosphate  (cytoplasm)
   Genes: WP_011206458.1 or MHP_RS03180

Lipoate metabolism
1. RE1944 (RE1944C), EC 2.3.1.65
   ATP + Lipoate <-> lipoyl-AMP(1-) + Diphosphate  (cytoplasm)
   Genes: MHP_RS00640 or MHP_RS01680

ROS detoxification
1. hydrogen peroxide reductase (thioredoxin) (THIORDXi), EC 1.11.1.7
   Hydrogen peroxide + Reduced thioredoxin -> 2 Water + Oxidized thioredoxin  (cytoplasm)
   Genes: MHP_RS02055

Sulfur metabolism
1. Thioredoxin reductase (EC 1.8.1.9) (TRDRr)
   proton + Nicotinamide adenine dinucleotide phosphate - reduced + Oxidized thioredoxin <-> Nicotinamide adenine dinucleotide phosphate + Reduced thioredoxin  (cytoplasm)
   Genes: WP_011206118.1 or MHP_RS01425